One subsystem of GCF_022693425.1 (pascalaldo/bigg_models_data), a genome-scale metabolic model of an organism or community that the file does not name: 5 reactions and 1 gene.
The model file names no subsystems; reactions are grouped by the subsystem or pathway that their identifiers have in BiGG, VMH, KEGG or MetaCyc, so a group may be only a fragment of its pathway.

- Beta Alaninamide + H2O → Beta-Alanine + Ammonium in the cytosol. Beta Alaninamide amidohydrolase, encoded by CLOINNGCF_022693425_20895.
- Beta alanylL alanine + H2O → D-Alanine + L-Alanine in the cytosol. Beta alanine L alanine dipeptidase, encoded by CLOINNGCF_022693425_20895.
- Beta alanyl beta alanine + H2O → 2 D-Alanine in the cytosol. Beta alanine beta alanine dipeptidase, encoded by CLOINNGCF_022693425_20895.
- Beta alanylL glycine + H2O → D-Alanine + Glycine in the cytosol. Beta alanine L glycine dipeptidase, encoded by CLOINNGCF_022693425_20895.
- Beta alanylL leucine + H2O → D-Alanine + L-Leucine in the cytosol. Beta alanine L leucine dipeptidase, encoded by CLOINNGCF_022693425_20895.

Subsystem: Alternate Carbon and Nitrogen source, Dipeptide Metabolism